Thiamine metabolism in Limosilactobacillus reuteri
Subsystem of Lactobacillus reuteri strain 103o (Tjmoutinho/Lactobacillus), a genome-scale metabolic model of Limosilactobacillus reuteri. It holds 8 reactions and 8 genes.
The model file names no subsystems; reactions are grouped by the subsystem or pathway that their identifiers have in BiGG, VMH, KEGG or MetaCyc, so a group may be only a fragment of its pathway.

1. ATP:thiamine diphosphotransferase (rxn00440_c), EC 2.7.6.2
   ATP + Thiamin <=> AMP + TPP + H+  (cytosol)
   Genes: 1598_._346_._peg_._1836

2. ATP:thiamin-phosphate phosphotransferase (rxn00438_c), EC 2.7.4.16
   ATP + H+ + Thiamine phosphate <=> ADP + TPP  (cytosol)
   Genes: 1598_._346_._peg_._463

3. Thiamin hydrolase (rxn01537_c), EC 3.5.99.2
   H2O + Thiamin => H+ + Toxopyrimidine + 4-Methyl-5--2-hydroxyethyl-thiazole  (cytosol)
   Genes: 1598_._346_._peg_._1179

4. ATP:4-amino-5-hydroxymethyl-2-methylpyrimidine 5-phosphotransferase (rxn02484_c), EC 2.7.1.49
   ATP + Toxopyrimidine <=> ADP + H+ + 4-Amino-5-phosphomethyl-2-methylpyrimidine  (cytosol)
   Genes: 1598_._346_._peg_._1215 or 1598_._346_._peg_._1454

5. ATP:4-amino-2-methyl-5-phosphomethylpyrimidine phosphotransferase (rxn03108_c), EC 2.7.4.7
   ATP + H+ + 4-Amino-5-phosphomethyl-2-methylpyrimidine <=> ADP + 4-Amino-2-methyl-5-diphosphomethylpyrimidine  (cytosol)
   Genes: 1598_._346_._peg_._1215 or 1598_._346_._peg_._1454

6. 2-methyl-4-amino-5-hydroxymethylpyrimidine-diphosphate:4-methyl-5-(2-phosphoethyl)-thiazole 2-methyl-4-aminopyridine-5-methenyltransferase (rxn02305_c), EC 2.5.1.3
   4-Methyl-5--2-phosphoethyl-thiazole + 4-Amino-2-methyl-5-diphosphomethylpyrimidine <=> PPi + Thiamine phosphate  (cytosol)
   Genes: 1598_._346_._peg_._1216

7. ATP:4-methyl-5-(2-hydroxyethyl)-thiazole 2-phosphotransferase (rxn03075_c), EC 2.7.1.50
   ATP + 4-Methyl-5--2-hydroxyethyl-thiazole <=> ADP + H+ + 4-Methyl-5--2-phosphoethyl-thiazole  (cytosol)
   Genes: 1598_._346_._peg_._1913

8. 1-Deoxy-D-xylulose-5-phosphate pyruvate-lyase (carboxylating) (rxn03909_c), EC 2.2.1.7
   Pyruvate + H+ + Glyceraldehyde3-phosphate => CO2 + 1-deoxy-D-xylulose5-phosphate  (cytosol)
   Genes: 1598_._346_._peg_._366